One subsystem of Lactobacillus plantarum strain RI-515 (Tjmoutinho/Lactobacillus), a genome-scale metabolic model of Lactiplantibacillus plantarum: 22 reactions and 43 genes.
The model file names no subsystems; reactions are grouped by the subsystem or pathway that their identifiers have in BiGG, VMH, KEGG or MetaCyc, so a group may be only a fragment of its pathway.

1. ATP:oxaloacetate carboxy-lyase (transphosphorylating;phosphoenolpyruvate-forming), EC 4.1.1.49
   ATP + Oxaloacetate => ADP + CO2 + Phosphoenolpyruvate  (cytosol)
   Genes: 1590_._376_._peg_._1658

2. ITP:oxaloacetate carboxy-lyase (adding ITP; phosphoenolpyruvate-forming), EC 4.1.1.32
   Oxaloacetate + ITP <=> CO2 + Phosphoenolpyruvate + IDP  (cytosol)
   Genes: 1590_._376_._peg_._114

3. ATP:pyruvate 2-O-phosphotransferase, EC 2.7.1.40
   ATP + Pyruvate <=> ADP + Phosphoenolpyruvate + H+  (cytosol)
   Genes: 1590_._376_._peg_._3112

4. 2-phospho-D-glycerate hydro-lyase (phosphoenolpyruvate-forming), EC 4.2.1.11
   2-Phospho-D-glycerate <=> H2O + Phosphoenolpyruvate  (cytosol)
   Genes: 1590_._376_._peg_._1210 or 1590_._376_._peg_._592

5. Salicin 6-phosphate glucohydrolase, EC 3.2.1.86
   H2O + Salicin-6P => beta-D-Glucose 6-phosphate + Saligenin  (cytosol)
   Genes: (1590_._376_._peg_._1874 or 1590_._376_._peg_._1875 or 1590_._376_._peg_._2015 or 1590_._376_._peg_._215 or 1590_._376_._peg_._2932 or 1590_._376_._peg_._3257 or 1590_._376_._peg_._868 or 1590_._376_._peg_._869 or 1590_._376_._peg_._881 or 1590_._376_._peg_._925) or (1590_._376_._peg_._1874 or 1590_._376_._peg_._1875 or 1590_._376_._peg_._2015 or 1590_._376_._peg_._215 or 1590_._376_._peg_._2932 or 1590_._376_._peg_._3257 or 1590_._376_._peg_._868 or 1590_._376_._peg_._869 or 1590_._376_._peg_._881 or 1590_._376_._peg_._925)

6. beta-D-Glucose 6-phosphate ketol-isomerase, EC 5.3.1.9
   beta-D-Glucose 6-phosphate <=> D-fructose-6-phosphate  (cytosol)
   Genes: 1590_._376_._peg_._2126

7. ATP:beta-D-glucose 6-phosphotransferase, EC 2.7.1.1, 2.7.1.2
   ATP + beta-D-Glucose <=> ADP + H+ + beta-D-Glucose 6-phosphate  (cytosol)
   Genes: 1590_._376_._peg_._2785

8. alpha-D-Glucose 6-phosphate ketol-isomerase, EC 5.1.3.15, 5.3.1.9
   D-glucose-6-phosphate <=> beta-D-Glucose 6-phosphate  (cytosol)
   Genes: 1590_._376_._peg_._2126

9. D-Glyceraldehyde-3-phosphate:NAD+ oxidoreductase(phosphorylating), EC 1.2.1.12, 1.2.1.59
   NAD + Phosphate + Glyceraldehyde3-phosphate <=> NADH + H+ + 1,3-Bisphospho-D-glycerate  (cytosol)
   Genes: 1590_._376_._peg_._1207

10. ATP:3-phospho-D-glycerate 1-phosphotransferase, EC 2.7.2.3
   ATP + 3-Phosphoglycerate <=> ADP + 1,3-Bisphospho-D-glycerate  (cytosol)
   Genes: 1590_._376_._peg_._1208

11. GTP:oxaloacetate carboxy-lyase (adding GTP;phosphoenolpyruvate-forming), EC 4.1.1.32
   Oxaloacetate + GTP => CO2 + GDP + Phosphoenolpyruvate  (cytosol)
   Genes: 1590_._376_._peg_._114

12. (S)-Lactate:NAD+ oxidoreductase, EC 1.1.1.27
   NAD + L-Lactate <=> NADH + Pyruvate + H+  (cytosol)
   Genes: (1590_._376_._peg_._1584 or 1590_._376_._peg_._1762 or 1590_._376_._peg_._2206 or 1590_._376_._peg_._2856 or 1590_._376_._peg_._3172) or (1590_._376_._peg_._1584 or 1590_._376_._peg_._1762 or 1590_._376_._peg_._2206 or 1590_._376_._peg_._2856 or 1590_._376_._peg_._3172)

13. pyruvate:thiamin diphosphate acetaldehydetransferase (decarboxylating), EC 1.2.4.1, 2.2.1.6, 4.1.1.1
   Pyruvate + TPP + H+ => CO2 + 2-Hydroxyethyl-ThPP  (cytosol)
   Genes: 1590_._376_._peg_._3087 or (1590_._376_._peg_._2542 and 1590_._376_._peg_._2543)

14. 2-(alpha-Hydroxyethyl)thiamine diphosphate:lipoamide, EC 1.2.4.1
   Lipoamide + 2-Hydroxyethyl-ThPP <=> TPP + S-Acetyldihydrolipoamide  (cytosol)
   Genes: 1590_._376_._peg_._2542 and 1590_._376_._peg_._2543

15. acetyl-CoA:enzyme N6-(dihydrolipoyl)lysine S-acetyltransferase, EC 2.3.1.12
   Acetyl-CoA + Dihydrolipoamide <=> CoA + S-Acetyldihydrolipoamide  (cytosol)
   Genes: 1590_._376_._peg_._2544

16. D-glyceraldehyde-3-phosphate aldose-ketose-isomerase, EC 5.3.1.1
   Glyceraldehyde3-phosphate <=> Glycerone-phosphate  (cytosol)
   Genes: 1590_._376_._peg_._1209

17. Arbutin 6-phosphate glucohydrolase, EC 3.2.1.86
   H2O + Arbutin-6P => Quinol + beta-D-Glucose 6-phosphate  (cytosol)
   Genes: (1590_._376_._peg_._1874 or 1590_._376_._peg_._1875 or 1590_._376_._peg_._2015 or 1590_._376_._peg_._215 or 1590_._376_._peg_._2932 or 1590_._376_._peg_._3257 or 1590_._376_._peg_._868 or 1590_._376_._peg_._869 or 1590_._376_._peg_._881 or 1590_._376_._peg_._925) or (1590_._376_._peg_._1874 or 1590_._376_._peg_._1875 or 1590_._376_._peg_._2015 or 1590_._376_._peg_._215 or 1590_._376_._peg_._2932 or 1590_._376_._peg_._3257 or 1590_._376_._peg_._868 or 1590_._376_._peg_._869 or 1590_._376_._peg_._881 or 1590_._376_._peg_._925)

18. 2-Phospho-D-glycerate 2,3-phosphomutase, EC 5.4.2.1, 5.4.2.11, 5.4.2.12
   2-Phospho-D-glycerate <=> 3-Phosphoglycerate  (cytosol)
   Genes: 1590_._376_._peg_._1982 or 1590_._376_._peg_._402

19. Ethanol:NAD+ oxidoreductase, EC 1.1.1.1, 1.1.1.71
   NAD + Ethanol <=> NADH + H+ + Acetaldehyde  (cytosol)
   Genes: (1590_._376_._peg_._1342 or 1590_._376_._peg_._1520 or 1590_._376_._peg_._2872 or 1590_._376_._peg_._2972 or 1590_._376_._peg_._69) or (1590_._376_._peg_._1342 or 1590_._376_._peg_._1520 or 1590_._376_._peg_._2872 or 1590_._376_._peg_._2972 or 1590_._376_._peg_._69)

20. Acetaldehyde:NAD+ oxidoreductase, EC 1.2.1.3, 1.2.1.5
   H2O + NAD + Acetaldehyde => NADH + Acetate + 2 H+  (cytosol)
   Genes: 1590_._376_._peg_._1299

21. alpha-D-Glucose 1-phosphate 1,6-phosphomutase, EC 5.4.2.2, 5.4.2.5
   Glucose-1-phosphate <=> D-glucose-6-phosphate  (cytosol)
   Genes: 1590_._376_._peg_._698 or (1590_._376_._peg_._1286 or 1590_._376_._peg_._1314)

22. D-glucose 1-epimerase, EC 5.1.3.3
   D-Glucose <=> beta-D-Glucose  (cytosol)
   Genes: 1590_._376_._peg_._10 or 1590_._376_._peg_._1241 or 1590_._376_._peg_._1431

Genes: 1590_._376_._peg_._1658, 1590_._376_._peg_._2542, 1590_._376_._peg_._2543, 1590_._376_._peg_._114, 1590_._376_._peg_._3112, 1590_._376_._peg_._1874, 1590_._376_._peg_._1875, 1590_._376_._peg_._2015, 1590_._376_._peg_._215, 1590_._376_._peg_._2932, 1590_._376_._peg_._3257, 1590_._376_._peg_._868, 1590_._376_._peg_._869, 1590_._376_._peg_._881, 1590_._376_._peg_._925, 1590_._376_._peg_._1207, 1590_._376_._peg_._1299, 1590_._376_._peg_._2126, 1590_._376_._peg_._1584, 1590_._376_._peg_._1762, 1590_._376_._peg_._2206, 1590_._376_._peg_._2856, 1590_._376_._peg_._3172, 1590_._376_._peg_._1209, 1590_._376_._peg_._2544, 1590_._376_._peg_._2785, 1590_._376_._peg_._1208, 1590_._376_._peg_._1982, 1590_._376_._peg_._402, 1590_._376_._peg_._1342, 1590_._376_._peg_._1520, 1590_._376_._peg_._2872, 1590_._376_._peg_._2972, 1590_._376_._peg_._69, 1590_._376_._peg_._3087, 1590_._376_._peg_._1210, 1590_._376_._peg_._592, 1590_._376_._peg_._698, 1590_._376_._peg_._1286, 1590_._376_._peg_._1314, 1590_._376_._peg_._10, 1590_._376_._peg_._1241, 1590_._376_._peg_._1431

Subsystem: Glycolysis / Gluconeogenesis